Path2Models BMID000000140510: Peptidoglycan biosynthesis
Organism: Sulfobacillus acidophilus (strain TPY)
15 reactions and 26 genes.
The model assigns no subsystems; reactions are grouped by the KEGG pathway of their KEGG reaction, so a group may be only a fragment of its pathway. Arrows are two-way because the pipeline did not curate directions.

1. UDP-N-acetylmuramoyl-L-alanyl-D-glutamyl-meso-2,6-diaminoheptanedioate:D-alanyl-D-alanine ligase(ADP-forming) (MNXR5251_i), EC 6.3.2.10, 6.3.2.15
   H(+) + UDP-N-acetylmuramoyl-L-alanyl-D-glutamyl-6-carboxy-L-lysyl-D-alanyl-D-alanine + ADP + phosphate <=> UDP-N-acetylmuramoyl-L-alanyl-D-gamma-glutamyl-meso-2,6-diaminoheptanedioate(4-) + ATP + D-alanyl-D-alanine  (intracellular)
   Genes: TPY_3478 or MetaCyc_GH78_3475_MONOMER

2. D-alanine:D-alanine ligase (ADP-forming) (MNXR614_i), EC 6.3.2.4
   H(+) + D-alanyl-D-alanine + ADP + phosphate <=> 2 D-alanine zwitterion + ATP  (intracellular)
   Genes: TPY_0308 or MetaCyc_GH78_310_MONOMER

3. UDP-N-acetylmuramoyl-L-alanyl-D-glutamyl-L-lysine:alanyl-D-alanine ligase (ADP-forming) (MNXR56012_i), EC 6.3.2.10
   H(+) + ADP + UDP-N-acetyl-alpha-D-muramoyl-L-alanyl-gamma-D-glutamyl-L-lysyl-D-alanyl-D-alanine + phosphate <=> ATP + D-alanyl-D-alanine + UDP-N-acetylmuramoyl-L-alanyl-D-gamma-glutamyl-L-lysine(3-)  (intracellular)
   Genes: TPY_3478

4. UDP-N-acetylmuramoyl-L-alanyl-D-glutamate:L-lysine gamma-ligase (ADP-forming) (MNXR55972_i), EC 6.3.2.7
   H(+) + ADP + UDP-N-acetylmuramoyl-L-alanyl-D-gamma-glutamyl-L-lysine(3-) + phosphate <=> ATP + L-lysinium(1+) + UDP-N-acetylmuramoyl-L-alanyl-D-glutamate(4-)  (intracellular)
   Genes: MetaCyc_GH78_3476_MONOMER

5. UDP-N-acetylmuramoyl-L-alanyl-D-glutamate:(L)-meso-2,6-diaminoheptanedioate gamma-ligase (ADP-forming) (MNXR5186_i), EC 6.3.2.13
   H(+) + UDP-N-acetylmuramoyl-L-alanyl-D-gamma-glutamyl-meso-2,6-diaminoheptanedioate(4-) + ADP + phosphate <=> ATP + meso-2,6-diaminopimelic acid dizwitterion + UDP-N-acetylmuramoyl-L-alanyl-D-glutamate(4-)  (intracellular)
   Genes: TPY_0575 or TPY_3479 or MetaCyc_GH78_164_MONOMER or MetaCyc_GH78_579_MONOMER or MetaCyc_GH78_3378_MONOMER or MetaCyc_GH78_3476_MONOMER

6. UDP-N-acetylmuramoyl-L-alanine:D-glutamate ligase(ADP-forming) (MNXR5205_i), EC 6.3.2.9
   H(+) + ADP + phosphate + UDP-N-acetylmuramoyl-L-alanyl-D-glutamate(4-) <=> UDP-N-acetylmuramoyl-L-alaninate(3-) + ATP + D-glutamate  (intracellular)
   Genes: TPY_3430 or MetaCyc_GH78_3427_MONOMER

7. UDP-N-acetylmuramate:L-alanine ligase (ADP-forming) (MNXR55986_i), EC 6.3.2.8
   H(+) + UDP-N-acetylmuramoyl-L-alaninate(3-) + ADP + phosphate <=> ATP + L-alanine zwitterion + UDP-N-acetyl-alpha-D-muramate  (intracellular)
   Genes: TPY_0954 or MetaCyc_GH78_954_MONOMER

8. UDP-N-acetylmuramate:NADP+ oxidoreductase (MNXR56251_i), EC 1.1.1.158
   H(+) + NADH(2-) + UDP-N-acetyl-3-O-(1-carboxylatovinyl)-alpha-D-glucosamine <=> UDP-N-acetyl-alpha-D-muramate + NAD(+)  (intracellular)
   Genes: TPY_3474

9. UDP-N-acetylmuramate:NADP+ oxidoreductase (MNXR55988_i), EC 1.1.1.158
   H(+) + UDP-N-acetyl-3-O-(1-carboxylatovinyl)-alpha-D-glucosamine + NADPH <=> NADP(+) + UDP-N-acetyl-alpha-D-muramate  (intracellular)
   Genes: TPY_3474 or MetaCyc_GH78_3471_MONOMER

10. undecaprenyl-diphosphate phosphohydrolase (MNXR56541_i), EC 3.6.1.27
   H2O + Undecaprenyl diphosphate <=> H(+) + ditrans,octacis-undecaprenyl phosphate + phosphate  (intracellular)
   Genes: TPY_0927 or TPY_1678

11. UDPMurAc(oyl-L-Ala-D-gamma-Glu-L-Lys-D-Ala-D-Ala):undecaprenyl-phosphate phospho-N-acetylmuramoyl-pentapeptide-transferase (MNXR59903_i), EC 2.7.8.13
   undecaprenyldiphosphonato-N-acetylmuramoyl-L-alanyl-D-gamma-glutamyl-L-lysyl-D-alanyl-D-alanine + UMP(2-) <=> UDP-N-acetyl-alpha-D-muramoyl-L-alanyl-gamma-D-glutamyl-L-lysyl-D-alanyl-D-alanine + ditrans,octacis-undecaprenyl phosphate  (intracellular)
   Genes: TPY_3477

12. UDP-N-acetylmuramoyl-L-alanyl-gamma-D-glutamyl-meso-2,6-diaminopimeloyl-D-alanyl-D-alanine:undecaprenyl-phosphate phospho-N-acetylmuramoyl-pentapeptide-transferase (MNXR36199_i), EC 2.7.8.13
   UDP-N-acetylmuramoyl-L-alanyl-D-glutamyl-6-carboxy-L-lysyl-D-alanyl-D-alanine + ditrans,octacis-undecaprenyl phosphate <=> N-acetylmuramoyl-L-alanyl-D-glutamyl-meso-2,6-diaminopimelyl-D-alanyl-D-alanine-diphosphoundecaprenol + UMP(2-)  (intracellular)
   Genes: TPY_3477 or MetaCyc_GH78_3474_MONOMER

13. UDP-N-acetyl-D-glucosamine:undecaprenyl-diphospho-N-acetylmuramoyl-L-alanyl-gamma-D-glutamyl-meso-2,6-diaminopimeloyl-D-alanyl-D-alanine 4-beta-N-acetylglucosaminlytransferase (MNXR55985_i), EC 2.4.1.227
   H(+) + N-acetylmuramoyl-L-alanyl-D-glutamyl-meso-2,6-diaminopimelyl-D-alanyl-D-alanine-diphosphoundecaprenyl-N-acetylglucosamine + UDP <=> N-acetylmuramoyl-L-alanyl-D-glutamyl-meso-2,6-diaminopimelyl-D-alanyl-D-alanine-diphosphoundecaprenol + UDP-N-acetyl-alpha-D-glucosamine(2-)  (intracellular)
   Genes: TPY_3475 or MetaCyc_GH78_3472_MONOMER

14. Phosphoenolpyruvate:UDP-N-acetyl-D-glucosamine 1-carboxyvinyl-transferase (MNXR55980_i), EC 2.5.1.7
   UDP-N-acetyl-alpha-D-glucosamine(2-) + phosphoenolpyruvate <=> UDP-N-acetyl-3-O-(1-carboxylatovinyl)-alpha-D-glucosamine + phosphate  (intracellular)
   Genes: TPY_0956 or TPY_3473 or MetaCyc_GH78_956_MONOMER or MetaCyc_GH78_3470_MONOMER

15. UDP-N-acetyl-D-glucosamine:N-acetyl-alpha-D-muramyl(oyl-L-Ala-gamma-D-Glu-L-Lys-D-Ala-D-Ala)-diphosphoundecaprenol 4-beta-N-acetylglucosaminlytransferase (MNXR55984_i), EC 2.4.1.227
   H(+) + undecaprenyldiphosphonato-N-acetyl-(N-acetylglucosaminyl)muramoyl-L-alanyl-gamma-D-glutamyl-L-lysyl-D-alanyl-D-alanine + UDP <=> undecaprenyldiphosphonato-N-acetylmuramoyl-L-alanyl-D-gamma-glutamyl-L-lysyl-D-alanyl-D-alanine + UDP-N-acetyl-alpha-D-glucosamine(2-)  (intracellular)
   Genes: TPY_3475